One subsystem of Path2Models BMID000000141263, a genome-scale metabolic model of Yersinia pestis (strain D182038): 1 reaction and 1 gene.
The model assigns no subsystems; reactions are grouped by the KEGG pathway of their KEGG reaction, so a group may be only a fragment of its pathway. Arrows are two-way because the pipeline did not curate directions.

- H(+) + L-dopa zwitterion <-> CO(2) + dopamine in the intracellular. 3,4-Dihydroxy-L-phenylalanine carboxy-lyase (EC 4.1.1.25, 4.1.1.28), encoded by YPD8_1086.

Subsystem: Betalain biosynthesis